A KEGG organism pathway
Organism: Fusobacterium polymorphum (Prokaryotes > Bacteria > Fusobacteriota > Fusobacterium) (part 3 of 5)
Genes are placed on KEGG's reference pathway by orthology. The organism may not use every step.

Reaction sequence 29 (genes listed for only part of it):
5) Hydroxymethylbilane <=> Uroporphyrinogen III. Hydroxymethylbilane <=> Uroporphyrinogen III + H2O (R03165, EC 4.2.1.75). Catalysed by uroporphyrinogen III methyltransferase / synthase: cysG.
6) Uroporphyrinogen III <=> Precorrin 2. Reaction R03194 (cysG), as in step 1 of reaction sequence 2.
7) Precorrin 2 <=> Sirohydrochlorin. Reaction R03947 (sirC), as in step 2 of reaction sequence 2.
8) Sirohydrochlorin <=> Siroheme. Reaction R02864. No gene is listed for this step.

Reaction sequence 30 (genes listed for only part of it):
1) Uroporphyrinogen III <=> Precorrin 2. Reaction R03194 (cysG), as in step 1 of reaction sequence 2.
2) Precorrin 2 <=> Precorrin 3A. S-Adenosyl-L-methionine + Precorrin 2 <=> S-Adenosyl-L-homocysteine + Precorrin 3A + H+ (R03948, EC 2.1.1.130). Catalysed by precorrin-2/cobalt-factor-2 C20-methyltransferase: cbiL.
3) Precorrin 3A <=> Precorrin 3B. Reaction R05217. No gene is listed for this step.
4) Precorrin 3B <=> Precorrin 4. S-Adenosyl-L-methionine + Precorrin 3B <=> S-Adenosyl-L-homocysteine + Precorrin 4 (R05180, EC 2.1.1.131). Catalysed by precorrin-3B C17-methyltransferase / cobalt-factor III methyltransferase: cbiH.
5) Precorrin 4 <=> Precorrin 5. S-Adenosyl-L-methionine + Precorrin 4 <=> S-Adenosyl-L-homocysteine + Precorrin 5 (R05181, EC 2.1.1.133). Catalysed by precorrin-4/cobalt-precorrin-4 C11-methyltransferase: cbiF.
6) Precorrin 5 <=> Precorrin 6X. Reaction R05219. No gene is listed for this step.
7) Precorrin 6X <=> Precorrin 6Y. Precorrin 6Y + NADP+ <=> Precorrin 6X + NADPH + H+ (R05150, EC 1.3.1.54). Catalysed by precorrin-6A/cobalt-precorrin-6A reductase: cobK.
8) Precorrin 6Y <=> Precorrin 8X. Reaction R05149. No gene is listed for this step.
9) Precorrin 8X <=> Hydrogenobyrinate (R05177, EC 5.4.99.61). Catalysed by precorrin-8X/cobalt-precorrin-8 methylmutase: cbiC.
10) Hydrogenobyrinate <=> Hydrogenobyrinate a,c diamide. Hydrogenobyrinate + 2 L-Glutamine + 2 ATP + 2 H2O <=> Hydrogenobyrinate a,c diamide + 2 Orthophosphate + 2 L-Glutamate + 2 ADP (R05224, EC 6.3.5.9). Catalysed by cobyrinic acid a,c-diamide synthase: cobB_2.
11) Hydrogenobyrinate a,c diamide <=> Cob(II)yrinate a,c diamide. Reaction R05227. No gene is listed for this step.

Reaction sequence 31 (genes listed for only part of it):
1) Sulfur-carrier protein <=> Adenylyl-[sulfur-carrier protein]. Sulfur-carrier protein + ATP <=> Adenylyl-[sulfur-carrier protein] + Diphosphate (R07459, EC 2.7.7.73). Catalysed by sulfur carrier protein ThiS adenylyltransferase: moeB_1 (ERS445057_00300).
2) Adenylyl-[sulfur-carrier protein] <=> Thiocarboxy-[sulfur-carrier protein]. Reaction R07461. No gene is listed for this step.
3) New starting compound: L-Tyrosine <=> Iminoglycine. L-Tyrosine + S-Adenosyl-L-methionine + Reduced acceptor <=> Iminoglycine + 4-Cresol + 5'-Deoxyadenosine + L-Methionine + Acceptor (R10246, EC 4.1.99.19). Catalysed by 2-iminoacetate synthase: thiH (ERS445057_00302).
4) 1-Deoxy-D-xylulose 5-phosphate + Iminoglycine + Thiocarboxy-[sulfur-carrier protein] <=> 2-[(2R,5Z)-2-Carboxy-4-methylthiazol-5(2H)-ylidene]ethyl phosphate. 1-Deoxy-D-xylulose 5-phosphate + Iminoglycine + Thiocarboxy-[sulfur-carrier protein] <=> 2-[(2R,5Z)-2-Carboxy-4-methylthiazol-5(2H)-ylidene]ethyl phosphate + Sulfur-carrier protein + 2 H2O (R10247, EC 2.8.1.10). Catalysed by thiazole synthase: thiG (ERS445057_00301).
5) 2-[(2R,5Z)-2-Carboxy-4-methylthiazol-5(2H)-ylidene]ethyl phosphate <=> 2-(2-Carboxy-4-methylthiazol-5-yl)ethyl phosphate. Reaction R09977. No gene is listed for this step.
6) New starting compound: Aminoimidazole ribotide <=> 4-Amino-2-methyl-5-(phosphooxymethyl)pyrimidine. Aminoimidazole ribotide + S-Adenosyl-L-methionine <=> 4-Amino-2-methyl-5-(phosphooxymethyl)pyrimidine + 5'-Deoxyadenosine + L-Methionine + Formate + CO (R03472, EC 4.1.99.17). Catalysed by phosphomethylpyrimidine synthase: thiC (ERS445057_00298).
7) 4-Amino-2-methyl-5-(phosphooxymethyl)pyrimidine <=> 4-Amino-5-hydroxymethyl-2-methylpyrimidine diphosphate. ATP + 4-Amino-2-methyl-5-(phosphooxymethyl)pyrimidine <=> ADP + 4-Amino-5-hydroxymethyl-2-methylpyrimidine diphosphate (R04509, EC 2.7.4.7). Catalysed by hydroxymethylpyrimidine/phosphomethylpyrimidine kinase: thiD (ERS445057_00296).
8) 4-Amino-5-hydroxymethyl-2-methylpyrimidine diphosphate + 2-(2-Carboxy-4-methylthiazol-5-yl)ethyl phosphate <=> Thiamin monophosphate. 4-Amino-5-hydroxymethyl-2-methylpyrimidine diphosphate + 2-(2-Carboxy-4-methylthiazol-5-yl)ethyl phosphate <=> Thiamin monophosphate + Diphosphate + CO2 (R10712, EC 2.5.1.3). Catalysed by thiamine-phosphate pyrophosphorylase: thiE (ERS445057_00297), tenI (ERS445057_00303).
9) Thiamin monophosphate <=> Thiamin diphosphate. Reaction R00617. No gene is listed for this step.

Reaction sequence 32:
1) L-Glutamine <=> Carbamoyl phosphate. 2 ATP + L-Glutamine + HCO3- + H2O <=> 2 ADP + Orthophosphate + L-Glutamate + Carbamoyl phosphate (R00575, EC 6.3.5.5). Catalysed by carbamoyl-phosphate synthase large subunit: carB (ERS445057_01924); carbamoyl-phosphate synthase small subunit: carA (ERS445057_01925).
2) Carbamoyl phosphate <=> N-Carbamoyl-L-aspartate. Carbamoyl phosphate + L-Aspartate <=> Orthophosphate + N-Carbamoyl-L-aspartate (R01397, EC 2.1.3.2). Catalysed by aspartate carbamoyltransferase catalytic subunit: pyrB (ERS445057_01927).
3) N-Carbamoyl-L-aspartate <=> (S)-Dihydroorotate. (S)-Dihydroorotate + H2O <=> N-Carbamoyl-L-aspartate (R01993, EC 3.5.2.3). Catalysed by dihydroorotase: pyrC (ERS445057_01926).
4) (S)-Dihydroorotate <=> Orotate. (S)-Dihydroorotate + NAD+ <=> Orotate + H+ + NADH (R01869, EC 1.3.1.14). Catalysed by dihydroorotate dehydrogenase electron transfer subunit: pyrK_2 (ERS445057_01923); dihydroorotate dehydrogenase (NAD+) catalytic subunit: pyrD_1 (ERS445057_01921).
5) Orotate + 5-Phospho-alpha-D-ribose 1-diphosphate <=> Orotidine 5'-phosphate. Orotidine 5'-phosphate + Diphosphate <=> Orotate + 5-Phospho-alpha-D-ribose 1-diphosphate (R01870, EC 2.4.2.10). Catalysed by orotate phosphoribosyltransferase: pyrE (ERS445057_01917).
6) Orotidine 5'-phosphate <=> UMP. Orotidine 5'-phosphate <=> UMP + CO2 (R00965, EC 4.1.1.23). Catalysed by orotidine-5'-phosphate decarboxylase: pyrF (ERS445057_01919).

Reaction sequence 33 (genes listed for only part of it):
1) Phosphoenolpyruvate + D-Erythrose 4-phosphate <=> 2-Dehydro-3-deoxy-D-arabino-heptonate 7-phosphate. Phosphoenolpyruvate + D-Erythrose 4-phosphate + H2O <=> 2-Dehydro-3-deoxy-D-arabino-heptonate 7-phosphate + Orthophosphate (R01826, EC 2.5.1.54). Catalysed by 3-deoxy-7-phosphoheptulonate synthase: aroF (ERS445057_02157).
2) 2-Dehydro-3-deoxy-D-arabino-heptonate 7-phosphate <=> 3-Dehydroquinate. Reaction R03083. No gene is listed for this step.
3) 3-Dehydroquinate <=> 3-Dehydroshikimate. 3-Dehydroquinate <=> 3-Dehydroshikimate + H2O (R03084, EC 4.2.1.10). Catalysed by 3-dehydroquinate dehydratase II: aroQ (ERS445057_02358).
4) 3-Dehydroshikimate <=> Shikimate. Reaction R02413. No gene is listed for this step.
5) Shikimate <=> Shikimate 3-phosphate. ATP + Shikimate <=> ADP + Shikimate 3-phosphate (R02412, EC 2.7.1.71). Catalysed by shikimate kinase: aroK (ERS445057_01403).
6) Shikimate 3-phosphate <=> 5-O-(1-Carboxyvinyl)-3-phosphoshikimate. Phosphoenolpyruvate + Shikimate 3-phosphate <=> Orthophosphate + 5-O-(1-Carboxyvinyl)-3-phosphoshikimate (R03460, EC 2.5.1.19). Catalysed by 3-phosphoshikimate 1-carboxyvinyltransferase: aroA (ERS445057_01295).
7) 5-O-(1-Carboxyvinyl)-3-phosphoshikimate <=> Chorismate. 5-O-(1-Carboxyvinyl)-3-phosphoshikimate <=> Chorismate + Orthophosphate (R01714, EC 4.2.3.5). Catalysed by chorismate synthase: aroC (ERS445057_01294).

Reaction sequence 34 (genes listed for only part of it):
1) IMP <=> Xanthosine 5'-phosphate. IMP + NAD+ + H2O <=> Xanthosine 5'-phosphate + NADH + H+ (R01130, EC 1.1.1.205). Catalysed by IMP dehydrogenase: guaB (ERS445057_00960).
2) Xanthosine 5'-phosphate <=> GMP. ATP + Xanthosine 5'-phosphate + Ammonia <=> AMP + Diphosphate + GMP (R01230, EC 6.3.5.2). Catalysed by GMP synthase (glutamine-hydrolysing): guaA (ERS445057_02047). Alternatively: ATP + Xanthosine 5'-phosphate + L-Glutamine + H2O <=> AMP + Diphosphate + GMP + L-Glutamate (R01231, EC 6.3.5.2). Catalysed by GMP synthase (glutamine-hydrolysing): guaA.
3) GMP <=> GDP. ATP + GMP <=> ADP + GDP (R00332, EC 2.7.4.8). Catalysed by guanylate kinase: gmk (ERS445057_00089).
4) GDP <=> GTP. Reaction R00330. No gene is listed for this step.

Reaction sequence 35 (genes listed for only part of it):
1) ADP <=> dADP. dADP + Thioredoxin disulfide + H2O <=> Thioredoxin + ADP (R02017, EC 1.17.4.1). Catalysed by ribonucleoside-diphosphate reductase alpha chain: nrdA (ERS445057_00192); ribonucleoside-diphosphate reductase beta chain: nrdB (ERS445057_00193).
2) dADP <=> dATP. Reaction R01137. No gene is listed for this step.
3) New starting compound: GDP <=> dGDP. dGDP + Thioredoxin disulfide + H2O <=> GDP + Thioredoxin (R02019, EC 1.17.4.1). Catalysed by ribonucleoside-diphosphate reductase alpha chain: nrdA; ribonucleoside-diphosphate reductase beta chain: nrdB.
4) dGDP <=> dGTP. Reaction R01857. No gene is listed for this step.
5) New starting compound: CDP <=> dCDP. dCDP + Thioredoxin disulfide + H2O <=> Thioredoxin + CDP (R02024, EC 1.17.4.1). Catalysed by ribonucleoside-diphosphate reductase alpha chain: nrdA; ribonucleoside-diphosphate reductase beta chain: nrdB.
6) dCDP <=> dCTP. Reaction R02326. No gene is listed for this step.
7) New starting compound: UDP <=> dUDP. dUDP + Thioredoxin disulfide + H2O <=> Thioredoxin + UDP (R02018, EC 1.17.4.1). Catalysed by ribonucleoside-diphosphate reductase alpha chain: nrdA; ribonucleoside-diphosphate reductase beta chain: nrdB.
8) dUDP <=> dUTP. Reaction R02331. No gene is listed for this step.

Reaction sequence 36 (genes listed for only part of it):
1) Sedoheptulose 7-phosphate <=> D-glycero-beta-D-manno-Heptose 7-phosphate (R05645, EC 5.3.1.28). Catalysed by D-sedoheptulose 7-phosphate isomerase: gmhA (ERS445057_01795).
2) D-glycero-beta-D-manno-Heptose 7-phosphate <=> D-glycero-beta-D-manno-Heptose 1,7-bisphosphate. ATP + D-glycero-beta-D-manno-Heptose 7-phosphate <=> ADP + D-glycero-beta-D-manno-Heptose 1,7-bisphosphate (R05646, EC 2.7.1.167). Catalysed by D-glycero-beta-D-manno-heptose-7-phosphate kinase: hldE_1 (ERS445057_00261).
3) D-glycero-beta-D-manno-Heptose 1,7-bisphosphate <=> D-glycero-beta-D-manno-Heptose 1-phosphate. Reaction R05647. No gene is listed for this step.
4) D-glycero-beta-D-manno-Heptose 1-phosphate <=> ADP-D-glycero-beta-D-manno-heptose. ATP + D-glycero-beta-D-manno-Heptose 1-phosphate <=> Diphosphate + ADP-D-glycero-beta-D-manno-heptose (R05644, EC 2.7.7.70). Catalysed by D-glycero-beta-D-manno-heptose 1-phosphate adenylyltransferase: hldE_2 (ERS445057_01298).
5) ADP-D-glycero-beta-D-manno-heptose <=> ADP-L-glycero-beta-D-manno-heptose (R05176, EC 5.1.3.20). Catalysed by ADP-L-glycero-D-manno-heptose 6-epimerase: hldD (ERS445057_00362).

Reaction sequence 37 (genes listed for only part of it):
1) Acetyl-CoA <=> Malonyl-CoA. ATP + Acetyl-CoA + HCO3- <=> ADP + Orthophosphate + Malonyl-CoA (R00742, EC 6.4.1.2). Catalysed by acetyl-CoA carboxylase carboxyl transferase subunit alpha: accA (ERS445057_01934); acetyl-CoA carboxylase carboxyl transferase subunit beta: accD (ERS445057_01935).
2) Malonyl-CoA <=> Malonyl-[acyl-carrier protein]. Malonyl-CoA + Acyl-carrier protein <=> CoA + Malonyl-[acyl-carrier protein] (R01626, EC 2.3.1.39). Catalysed by [acyl-carrier-protein] S-malonyltransferase: fabD (ERS445057_00573).
3) From the substrate of step 1: Acetyl-CoA <=> Acetyl-[acyl-carrier protein]. Reaction R01624. No gene is listed for this step.
4) Acetyl-[acyl-carrier protein] + Malonyl-[acyl-carrier protein] <=> Acetoacetyl-[acp]. Reaction R04355 (fabF), as in step 1 of reaction sequence 1.
  Alternative to steps 3-4: Acetyl-CoA + Malonyl-[acyl-carrier protein] <=> Acetoacetyl-[acp]. Acetyl-CoA + Malonyl-[acyl-carrier protein] <=> Acetoacetyl-[acp] + CoA + CO2 (R10707, EC 2.3.1.180). Catalysed by 3-oxoacyl-[acyl-carrier-protein] synthase III: fabH_1 (ERS445057_00510), fabH_2 (ERS445057_00572).

Reaction sequence 38 (genes listed for only part of it):
1) UDP <=> dUDP. Reaction R02018 (nrdA, nrdB), as in step 7 of reaction sequence 35.
2) dUDP <=> dUTP. Reaction R02331. No gene is listed for this step.
3) dUTP <=> dUMP. dUTP + H2O <=> dUMP + Diphosphate (R02100, EC 3.6.1.23). Catalysed by dUTP diphosphatase: dut (ERS445057_01187).
4) dUMP <=> dTMP. dUMP + 5,10-Methylenetetrahydrofolate <=> Dihydrofolate + dTMP (R02101, EC 2.1.1.45). Catalysed by thymidylate synthase: thyA1 (ERS445057_00678).
5) dTMP <=> dTDP. ATP + dTMP <=> ADP + dTDP (R02094, EC 2.7.4.9). Catalysed by dTMP kinase: tmk (ERS445057_00866).
6) dTDP <=> dTTP. Reaction R02093. No gene is listed for this step.

Reaction sequence 39:
1) Dimethylallyl diphosphate + Isopentenyl diphosphate <=> Geranyl diphosphate. Dimethylallyl diphosphate + Isopentenyl diphosphate <=> Diphosphate + Geranyl diphosphate (R01658, EC 2.5.1.1). Catalysed by geranylgeranyl diphosphate synthase, type II: ERS445057_00862.
2) Geranyl diphosphate + Isopentenyl diphosphate <=> trans,trans-Farnesyl diphosphate. Geranyl diphosphate + Isopentenyl diphosphate <=> Diphosphate + trans,trans-Farnesyl diphosphate (R02003, EC 2.5.1.10). Catalysed by geranylgeranyl diphosphate synthase, type II: ERS445057_00862.
3) trans,trans-Farnesyl diphosphate + Isopentenyl diphosphate <=> Geranylgeranyl diphosphate. trans,trans-Farnesyl diphosphate + Isopentenyl diphosphate <=> Diphosphate + Geranylgeranyl diphosphate (R02061, EC 2.5.1.29). Catalysed by geranylgeranyl diphosphate synthase, type II: ERS445057_00862.

Reaction sequence 40 (genes listed for only part of it):
1) IMP <=> N6-(1,2-Dicarboxyethyl)-AMP. GTP + IMP + L-Aspartate <=> GDP + Orthophosphate + N6-(1,2-Dicarboxyethyl)-AMP (R01135, EC 6.3.4.4). Catalysed by adenylosuccinate synthase: purA (ERS445057_00453).
2) N6-(1,2-Dicarboxyethyl)-AMP <=> AMP. N6-(1,2-Dicarboxyethyl)-AMP <=> Fumarate + AMP (R01083, EC 4.3.2.2). Catalysed by adenylosuccinate lyase: purB.
3) AMP <=> ADP. ATP + AMP <=> 2 ADP (R00127, EC 2.7.4.3). Catalysed by adenylate kinase: ERS445057_00890.
4) ADP <=> ATP. Reaction R00331. No gene is listed for this step.

Reaction sequence 41 (genes listed for only part of it):
1) Tetrahydrofolate <=> 5,10-Methylenetetrahydrofolate. Reaction R00945. No gene is listed for this step.
2) 5,10-Methylenetetrahydrofolate <=> 5,10-Methenyltetrahydrofolate. 5,10-Methylenetetrahydrofolate + NADP+ <=> 5,10-Methenyltetrahydrofolate + NADPH (R01220, EC 1.5.1.5). Catalysed by methylenetetrahydrofolate dehydrogenase (NADP+) / methenyltetrahydrofolate cyclohydrolase: folD (ERS445057_02104).
3) 5,10-Methenyltetrahydrofolate <=> 10-Formyltetrahydrofolate. 5,10-Methenyltetrahydrofolate + H2O <=> 10-Formyltetrahydrofolate + H+ (R01655, EC 3.5.4.9). Catalysed by methylenetetrahydrofolate dehydrogenase (NADP+) / methenyltetrahydrofolate cyclohydrolase: folD; methenyltetrahydrofolate cyclohydrolase: fchA (ERS445057_01496).
4) 10-Formyltetrahydrofolate <=> Tetrahydrofolate. Tetrahydrofolate + Formate + ATP <=> ADP + Orthophosphate + 10-Formyltetrahydrofolate (R00943, EC 6.3.4.3). Catalysed by formate--tetrahydrofolate ligase: fhs (ERS445057_00047).

Reaction sequence 42 (genes listed for only part of it):
1) Pyruvate <=> (R)-2-Methylmalate. Reaction R07399. No gene is listed for this step.
2) (R)-2-Methylmalate <=> 2-Methylmaleate. (R)-2-Methylmalate <=> 2-Methylmaleate + H2O (R03896, EC 4.2.1.35). Catalysed by 3-isopropylmalate/(R)-2-methylmalate dehydratase large subunit: leuC; 3-isopropylmalate/(R)-2-methylmalate dehydratase small subunit: leuD.
3) 2-Methylmaleate <=> D-erythro-3-Methylmalate. 2-Methylmaleate + H2O <=> D-erythro-3-Methylmalate (R03898, EC 4.2.1.35). Catalysed by 3-isopropylmalate/(R)-2-methylmalate dehydratase large subunit: leuC; 3-isopropylmalate/(R)-2-methylmalate dehydratase small subunit: leuD.
4) D-erythro-3-Methylmalate <=> 2-Oxobutanoate. 2-Oxobutanoate + CO2 + NADH + H+ <=> D-erythro-3-Methylmalate + NAD+ (R00994, EC 1.1.1.85). Catalysed by 3-isopropylmalate dehydrogenase: leuB.

Reaction sequence 43 (genes listed for only part of it):
1) L-Methionine <=> S-Adenosyl-L-methionine. Orthophosphate + Diphosphate + S-Adenosyl-L-methionine <=> ATP + L-Methionine + H2O (R00177, EC 2.5.1.6). Catalysed by S-adenosylmethionine synthetase: metK (ERS445057_00814).
2) S-Adenosyl-L-methionine <=> S-Adenosyl-L-homocysteine. Reaction R10404. No gene is listed for this step.
3) S-Adenosyl-L-homocysteine <=> S-Ribosyl-L-homocysteine. S-Adenosyl-L-homocysteine + H2O <=> S-Ribosyl-L-homocysteine + Adenine (R00194, EC 3.2.2.9). Catalysed by adenosylhomocysteine nucleosidase: mtnN (ERS445057_01201).
4) S-Ribosyl-L-homocysteine <=> L-Homocysteine. S-Ribosyl-L-homocysteine <=> (S)-4,5-Dihydroxypentane-2,3-dione + L-Homocysteine (R01291, EC 4.4.1.21). Catalysed by S-ribosylhomocysteine lyase: luxS (ERS445057_01347).
5) L-Homocysteine <=> L-Cystathionine. Reaction R10305. No gene is listed for this step.
6) L-Cystathionine <=> L-Cysteine. Reaction R01001. No gene is listed for this step.

Reaction sequence 44 (genes listed for only part of it):
1) D-Glucose 1-phosphate <=> dTDP-glucose. Reaction R02328. No gene is listed for this step.
2) dTDP-glucose <=> dTDP-4-oxo-6-deoxy-D-glucose. dTDP-glucose <=> dTDP-4-oxo-6-deoxy-D-glucose + H2O (R06513, EC 4.2.1.46). Catalysed by dTDP-glucose 4,6-dehydratase: rffG_2 (ERS445057_00390), ERS445057_00889.
3) dTDP-4-oxo-6-deoxy-D-glucose <=> dTDP-4-dehydro-beta-L-rhamnose (R06514, EC 5.1.3.13). Catalysed by dTDP-4-dehydrorhamnose 3,5-epimerase: rfbC (ERS445057_00364).
4) dTDP-4-dehydro-beta-L-rhamnose <=> dTDP-L-rhamnose. dTDP-L-rhamnose + NADP+ <=> dTDP-4-dehydro-beta-L-rhamnose + NADPH + H+ (R02777, EC 1.1.1.133). Catalysed by dTDP-4-dehydrorhamnose reductase: rmlD (ERS445057_00365).

Reaction sequence 45 (genes listed for only part of it):
1) 5-(2-Hydroxyethyl)-4-methylthiazole <=> 4-Methyl-5-(2-phosphooxyethyl)thiazole. Reaction R04448. No gene is listed for this step.
2) New starting compound: 4-Amino-5-hydroxymethyl-2-methylpyrimidine <=> 4-Amino-2-methyl-5-(phosphooxymethyl)pyrimidine. ATP + 4-Amino-5-hydroxymethyl-2-methylpyrimidine <=> ADP + 4-Amino-2-methyl-5-(phosphooxymethyl)pyrimidine (R03471, EC 2.7.1.49). Catalysed by hydroxymethylpyrimidine/phosphomethylpyrimidine kinase: thiD.
3) 4-Amino-2-methyl-5-(phosphooxymethyl)pyrimidine <=> 4-Amino-5-hydroxymethyl-2-methylpyrimidine diphosphate. Reaction R04509 (thiD), as in step 7 of reaction sequence 31.
4) 4-Amino-5-hydroxymethyl-2-methylpyrimidine diphosphate + 4-Methyl-5-(2-phosphooxyethyl)thiazole <=> Thiamin monophosphate. 4-Amino-5-hydroxymethyl-2-methylpyrimidine diphosphate + 4-Methyl-5-(2-phosphooxyethyl)thiazole <=> Diphosphate + Thiamin monophosphate (R03223, EC 2.5.1.3). Catalysed by thiamine-phosphate pyrophosphorylase: thiE, tenI.

Reaction sequence 46 (genes listed for only part of it):
1) Triacylglycerol <=> 1,2-Diacyl-sn-glycerol. Triacylglycerol + H2O <=> 1,2-Diacyl-sn-glycerol + Fatty acid (R02250, EC 3.1.1.3). Catalysed by triacylglycerol lipase: ERS445057_01814.
2) 1,2-Diacyl-sn-glycerol <=> 1-Acylglycerol. 1,2-Diacyl-sn-glycerol + H2O <=> 1-Acylglycerol + Fatty acid (R02687, EC 3.1.1.3). Catalysed by triacylglycerol lipase: ERS445057_01814.
3) 1-Acylglycerol <=> Glycerol. Reaction R01351. No gene is listed for this step.

Reaction sequence 47:
1) Starch <=> D-Glucose 1-phosphate. Starch + Orthophosphate <=> Amylose + D-Glucose 1-phosphate (R02111, EC 2.4.1.1). Catalysed by glycogen phosphorylase: malP (ERS445057_01368); 4-alpha-glucanotransferase: malQ (ERS445057_01367).
2) D-Glucose 1-phosphate <=> D-Glucose 6-phosphate (R08639, EC 5.4.2.2). Catalysed by phosphoglucomutase: pgcA (ERS445057_01690).

Further reactions:
  Hexanoyl-CoA <=> trans-Hex-2-enoyl-CoA. Hexanoyl-CoA + FAD <=> trans-Hex-2-enoyl-CoA + FADH2 (R04751, EC 1.3.8.1). Catalysed by butyryl-CoA dehydrogenase: ERS445057_01435, ERS445057_02141.
  3-Oxohexanoyl-CoA <=> Butanoyl-CoA + Acetyl-CoA. Acetyl-CoA + Butanoyl-CoA <=> CoA + 3-Oxohexanoyl-CoA (R01177, EC 2.3.1.9). Catalysed by acetyl-CoA C-acetyltransferase: thlA (ERS445057_01801).
  Butanoyl-CoA <=> Crotonoyl-CoA. Butanoyl-CoA + FAD <=> FADH2 + Crotonoyl-CoA (R01175, EC 1.3.8.1). Catalysed by butyryl-CoA dehydrogenase: ERS445057_01435, ERS445057_02141.
  Crotonoyl-CoA <=> (S)-3-Hydroxybutanoyl-CoA. (S)-3-Hydroxybutanoyl-CoA <=> Crotonoyl-CoA + H2O (R03026, EC 4.2.1.150). Catalysed by short-chain-enoyl-CoA hydratase: echA8 (ERS445057_01195).
  Acetoacetyl-CoA <=> Acetyl-CoA. 2 Acetyl-CoA <=> CoA + Acetoacetyl-CoA (R00238, EC 2.3.1.9). Catalysed by acetyl-CoA C-acetyltransferase: thlA.
  Acetaldehyde <=> Acetyl-CoA. Acetaldehyde + CoA + NAD+ <=> Acetyl-CoA + NADH + H+ (R00228, EC 1.2.1.10). Catalysed by acetaldehyde dehydrogenase (acetylating): adhE_3 (ERS445057_02263).
  Propanal <=> Propanoyl-CoA. Propanal + NAD+ + CoA <=> Propanoyl-CoA + NADH + H+ (R09097, EC 1.2.1.87). Catalysed by propionaldehyde dehydrogenase: adhE_1 (ERS445057_00525).
  Acetyl-CoA <=> Pyruvate. 2 Reduced ferredoxin + Acetyl-CoA + CO2 + 2 H+ <=> 2 Oxidized ferredoxin + Pyruvate + CoA (R01196, EC 1.2.7.1). Catalysed by pyruvate-ferredoxin/flavodoxin oxidoreductase: porA_1 (ERS445057_01024), porA_2 (ERS445057_02027).
  Acetyl-CoA <=> Pyruvate. Pyruvate + CoA + Oxidized flavodoxin <=> Acetyl-CoA + CO2 + Reduced flavodoxin (R10866, EC 1.2.8.1). Catalysed by pyruvate-ferredoxin/flavodoxin oxidoreductase: porA_1, porA_2.
  Pyruvate <=> Phosphoenolpyruvate. ATP + Pyruvate + Orthophosphate <=> AMP + Phosphoenolpyruvate + Diphosphate (R00206, EC 2.7.9.1). Catalysed by pyruvate, orthophosphate dikinase: ppdK (ERS445057_01423).
  L-Glutamate <=> L-threo-3-Methylaspartate. L-threo-3-Methylaspartate <=> L-Glutamate (R00262, EC 5.4.99.1). Catalysed by methylaspartate mutase sigma subunit: mamA (ERS445057_00507); methylaspartate mutase epsilon subunit: glmE (ERS445057_00505).
  5'-Methylthioadenosine <=> 5-Methylthio-D-ribose. 5'-Methylthioadenosine + H2O <=> Adenine + 5-Methylthio-D-ribose (R01401, EC 3.2.2.9). Catalysed by adenosylhomocysteine nucleosidase: mtnN.
  5'-Methylthioadenosine <=> S-Methyl-5-thio-D-ribose 1-phosphate. 5'-Methylthioadenosine + Orthophosphate <=> Adenine + S-Methyl-5-thio-D-ribose 1-phosphate (R01402, EC 2.4.2.28). Catalysed by purine-nucleoside/S-methyl-5'-thioadenosine phosphorylase / adenosine deaminase: ERS445057_02156.
  4-Methylthio-2-oxobutanoic acid <=> L-Methionine. 4-Methylthio-2-oxobutanoic acid + L-Glutamate <=> L-Methionine + 2-Oxoglutarate (R07396, EC 2.6.1.57). Catalysed by aromatic-amino-acid transaminase: tyrB.
  L-Lysine <=> D-Lysine (R00460, EC 5.1.1.10). Catalysed by amino-acid racemase: ygeA (ERS445057_00711).
  alpha-D-Glucose 6-phosphate <=> beta-D-Glucose 6-phosphate (R02739, EC 5.3.1.9). Catalysed by glucose-6-phosphate isomerase: pgi.
  L-Glutamate <=> L-Glutamyl-tRNA(Glu). tRNA(Glu) + L-Glutamate + ATP <=> L-Glutamyl-tRNA(Glu) + Diphosphate + AMP (R05578, EC 6.1.1.17). Catalysed by glutamyl-tRNA synthetase: gltX (ERS445057_01940).
  Guanosine <=> alpha-D-Ribose 1-phosphate. Guanosine + Orthophosphate <=> Guanine + alpha-D-Ribose 1-phosphate (R02147, EC 2.4.2.1). Catalysed by purine-nucleoside phosphorylase: deoD (ERS445057_01908); purine-nucleoside/S-methyl-5'-thioadenosine phosphorylase / adenosine deaminase: ERS445057_02156.
  N-Succinyl-LL-2,6-diaminoheptanedioate <=> LL-2,6-Diaminoheptanedioate. N-Succinyl-LL-2,6-diaminoheptanedioate + H2O <=> Succinate + LL-2,6-Diaminoheptanedioate (R02734, EC 3.5.1.18). Catalysed by succinyl-diaminopimelate desuccinylase: ERS445057_00722.
  (3S)-3-Hydroxyadipyl-CoA <=> 3-Oxoadipyl-CoA. (3S)-3-Hydroxyadipyl-CoA + NAD+ <=> 3-Oxoadipyl-CoA + NADH + H+ (R06941, EC 1.1.1.157). Catalysed by 3-hydroxybutyryl-CoA dehydrogenase: paaH (ERS445057_01196).
  3,4-Dihydroxy-L-phenylalanine <=> 4,5-seco-Dopa. 3,4-Dihydroxy-L-phenylalanine + Oxygen <=> 4,5-seco-Dopa (R08836, EC 1.13.11.-). Catalysed by 4,5-DOPA dioxygenase extradiol: ygiD (ERS445057_01573).
  L-Leucine <=> 4-Methyl-2-oxopentanoate. L-Leucine + 2-Oxoglutarate <=> 4-Methyl-2-oxopentanoate + L-Glutamate (R01090, EC 2.6.1.42). Catalysed by branched-chain amino acid aminotransferase: ilvE.
  Oxaloacetate <=> L-Aspartate. L-Aspartate + 2-Oxoglutarate <=> Oxaloacetate + L-Glutamate (R00355, EC 2.6.1.1). Catalysed by aspartate aminotransferase: ERS445057_01044.
  Anthraniloyl-CoA <=> 2-Methylquinolin-4-ol. Anthraniloyl-CoA + 2 Malonyl-CoA <=> 2-Methylquinolin-4-ol + 3 CO2 + 3 CoA (R12049, EC 2.3.1.-). Catalysed by acyl carrier protein: acpP (ERS445057_00574).
  Indoleglycerol phosphate <=> Indole. Indoleglycerol phosphate <=> Indole + D-Glyceraldehyde 3-phosphate (R02340, EC 4.2.1.20). Catalysed by tryptophan synthase beta chain: trpB (ERS445057_00761).
  5,10-Methylenetetrahydrofolate <=> 5-Methyltetrahydrofolate. 5-Methyltetrahydrofolate + NAD+ <=> 5,10-Methylenetetrahydrofolate + NADH + H+ (R07168, EC 1.5.1.54). Catalysed by methylenetetrahydrofolate reductase (NADH): metF (ERS445057_00586).
  Adenosine <=> Inosine. Adenosine + H2O <=> Inosine + Ammonia (R01560, EC 3.5.4.4). Catalysed by purine-nucleoside/S-methyl-5'-thioadenosine phosphorylase / adenosine deaminase: ERS445057_02156.
  Inosine <=> Hypoxanthine. Inosine + Orthophosphate <=> Hypoxanthine + alpha-D-Ribose 1-phosphate (R01863, EC 2.4.2.1). Catalysed by purine-nucleoside phosphorylase: deoD; purine-nucleoside/S-methyl-5'-thioadenosine phosphorylase / adenosine deaminase: ERS445057_02156.
  Thiamin monophosphate <=> Thiamine. Thiamin monophosphate + H2O <=> Thiamine + Orthophosphate (R02135, EC 3.1.3.100). Catalysed by ribosome biogenesis GTPase / thiamine phosphate phosphatase: rsgA (ERS445057_01563).
  Thiamine <=> Thiamin diphosphate. ATP + Thiamine <=> AMP + Thiamin diphosphate (R00619, EC 2.7.6.2). Catalysed by thiamine pyrophosphokinase: thiN (ERS445057_01343).
  2-trans,6-trans-Farnesal <=> Farnesoic acid. 2-trans,6-trans-Farnesal + NAD+ + H2O <=> Farnesoic acid + NADH + H+ (R08146, EC 1.2.1.3). Catalysed by aldehyde dehydrogenase (NAD+): aldA (ERS445057_01841).
  Starch <=> Maltodextrin. Starch + n H2O <=> (n+1) Maltodextrin (R11261, EC 3.2.1.68). Catalysed by isoamylase: glgX (ERS445057_01421).
  L-Threonine <=> 2-Oxobutanoate. L-Threonine <=> 2-Oxobutanoate + Ammonia (R00996, EC 4.3.1.19). Catalysed by threonine dehydratase: tdcB_1 (ERS445057_02023), tdcB_2 (ERS445057_02336).
  N-Acetyl-D-mannosamine 6-phosphate <=> N-Acetylneuraminate 9-phosphate. N-Acetylneuraminate 9-phosphate + Orthophosphate <=> N-Acetyl-D-mannosamine 6-phosphate + Phosphoenolpyruvate + H2O (R04435, EC 2.5.1.56). Catalysed by N-acetylneuraminate synthase: spsE.
  Ammonia <=> L-Glutamine. ATP + L-Glutamate + Ammonia <=> ADP + Orthophosphate + L-Glutamine (R00253, EC 6.3.1.2). Catalysed by glutamine synthetase: glnA (ERS445057_00909).
  Indoleglycerol phosphate <=> L-Tryptophan. L-Serine + Indoleglycerol phosphate <=> L-Tryptophan + D-Glyceraldehyde 3-phosphate + H2O (R02722, EC 4.2.1.20). Catalysed by tryptophan synthase beta chain: trpB.
  L-Tyrosine <=> 3-(4-Hydroxyphenyl)pyruvate. L-Tyrosine + 2-Oxoglutarate <=> 3-(4-Hydroxyphenyl)pyruvate + L-Glutamate (R00734, EC 2.6.1.1, 2.6.1.57). Catalysed by aspartate aminotransferase: ERS445057_01044; aromatic-amino-acid transaminase: tyrB.

Name of this pathway: Metabolic pathways - Fusobacterium polymorphum
KEGG pathway fpol01100
